Gut microbiome atlas model msp_1979: Pentose phosphate pathway
Organism: Lachnospiraceae bacterium UBA3273 (metagenomic species pangenome msp_1979)
11 reactions.
The model file names no subsystems; reactions are grouped by the subsystem or pathway that their identifiers have in BiGG, VMH, KEGG or MetaCyc, so a group may be only a fragment of its pathway.

1. ATP:D-ribose 5-phosphotransferase (rxn00772), EC 2.7.1.15
   ATP + D-Ribose -> ADP + ribose-5-phosphate  (cytosol)

2. ATP:D-ribose-5-phosphate pyrophosphotransferase (rxn00770), EC 2.7.6.1
   ATP + ribose-5-phosphate -> AMP + PRPP  (cytosol)

3. D-Ribose-5-phosphate ketol-isomerase (rxn00777), EC 5.3.1.6
   ribose-5-phosphate <-> D-Ribulose5-phosphate  (cytosol)

4. D-Ribulose-5-phosphate 3-epimerase (rxn01116), EC 5.1.3.1
   D-Ribulose5-phosphate <-> D-Xylulose5-phosphate  (cytosol)

5. D-Ribose 1,5-phosphomutase (rxn00778), EC 5.4.2.2, 5.4.2.7
   Ribose 1-phosphate <-> ribose-5-phosphate  (cytosol)

6. ATP:D-Gluconate 6-phosphotransferase (rxn01275), EC 2.7.1.12
   ATP + GLCN -> ADP + 6-Phospho-D-gluconate  (cytosol)

7. 6-Phospho-D-glucono-1,5-lactone lactonohydrolase (rxn01476), EC 3.1.1.31
   H2O + 6-phospho-D-glucono-1-5-lactone -> H+ + 6-Phospho-D-gluconate  (cytosol)

8. 2-Deoxy-D-ribose 1-phosphate 1,5-phosphomutase (rxn01986), EC 5.4.2.7
   deoxyribose-1-phosphate <-> deoxyribose-5-phosphate  (cytosol)

9. 2-Deoxy-D-ribose-5-phosphate acetaldehyde-lyase (rxn00784), EC 4.1.2.4
   deoxyribose-5-phosphate <-> Acetaldehyde + Glyceraldehyde3-phosphate  (cytosol)

10. Sedoheptulose-7-phosphate:D-glyceraldehyde-3-phosphate (rxn01200), EC 2.2.1.1
   Glyceraldehyde3-phosphate + Sedoheptulose7-phosphate -> ribose-5-phosphate + D-Xylulose5-phosphate  (cytosol)

11. Deoxyribokinase (rxn01987), EC 2.7.1.15
   ADP + deoxyribose-5-phosphate <-> ATP + Thyminose  (cytosol)